GCA_023347275.1 (dienerlab/2026_strain_course): pyruvate fermentation to ethanol I
Organism: an organism or community that the file does not name
20 reactions and 2 genes.

reaction | equation | compartment | EC | gene rule | PMID
rxn00157_c0: Acetyl-CoA:formate C-acetyltransferase | Pyruvate + CoA -> Acetyl-CoA + Formate | cytosol | 2.3.1.54 | CP094468_1_489 | -
rxn00543_c0: Ethanol:NAD+ oxidoreductase | NAD + Ethanol <-> H+ + NADH + Acetaldehyde | cytosol | 1.1.1.1 | CP094468_1_966 | -
rxn00763_c0: Glycerol:NAD+ oxidoreductase | NAD + Glycerol <-> H+ + NADH + D-Glyceraldehyde | cytosol | 1.1.1.1 | CP094468_1_966 | -
rxn01530_c0: Retinol:NAD+ oxidoreductase | NAD + Retinol <-> H+ + NADH + Retinal | cytosol | 1.1.1.1 | CP094468_1_966 | -
rxn01608_c0: (R)-Mevalonate:NAD+ oxidoreductase | NADH + Mevaldate -> NAD + Mevalonic acid | cytosol | 1.1.1.1 | CP094468_1_966 | -
rxn01710_c0: Propane-1,3-diol:NAD+ 1-oxidoreductase | H+ + NADH + Propanal <-> NAD + Optal | cytosol | 1.1.1.1 | CP094468_1_966 | -
rxn01902_c0: Phenylethylalcohol:NAD+ oxidoreductase | NAD + 2-phenylethanol <-> H+ + NADH + alpha-Tolualdehyde | cytosol | 1.1.1.1 | CP094468_1_966 | -
rxn02996_c0: 4-Hydroxyphenylethanol:NAD+ oxidoreductase | NAD + Tyrosol <-> H+ + NADH + 4-Hydroxyphenylacetaldehyde | cytosol | 1.1.1.1 | CP094468_1_966 | -
rxn03282_c0: rxn03282 | NAD + 5beta-Cholestane-3alpha,7alpha,26-triol <-> H+ + NADH + 3alpha,7alpha-Dihydroxy-5beta-cholestan-26-al | cytosol | 1.1.1.1 | CP094468_1_966 | -
rxn03333_c0: 3,4-Dihydroxyphenylethyleneglycol:NAD+ oxidoreductase | NAD + 3,4-Dihydroxyphenylethyleneglycol <-> H+ + NADH + 3,4-Dihydroxymandelaldehyde | cytosol | 1.1.1.1 | CP094468_1_966 | -
rxn03955_c0: 3-Methylbutanol:NAD(P) oxidoreductase | NAD + Isoamyl alcohol <-> H+ + NADH + 3-Methylbutanal | cytosol | 1.1.1.1 | CP094468_1_966 | -
rxn04726_c0: 1-hydroxymethylnaphthalene:NAD+ oxidoreductase | NAD + 1-Naphthalenemethanol <-> H+ + NADH + 1-Naphthaldehyde | cytosol | 1.1.1.1 | CP094468_1_966 | -
rxn04736_c0: (2-naphthyl)methanol:NAD+ oxidoreductase | NAD + (2-Naphthyl)methanol <-> H+ + NADH + 2-Naphthaldehyde | cytosol | 1.1.1.1 | CP094468_1_966 | -
rxn04794_c0: propanoyl-CoA:formate C-propanoyltransferase | CoA + 2-Oxobutyrate -> Formate + Propionyl-CoA | cytosol | 2.3.1.-, 2.3.1.54 | CP094468_1_489 | -
rxn04908_c0: Trichloroethanol:NAD+ oxidoreductase | H+ + NADH + Chloral hydrate -> H2O + NAD + Trichloroethanol | cytosol | 1.1.1.1 | CP094468_1_966 | -
rxn11809_c0: alcophosphamide:NAD+ oxidoreductase | H+ + NADH + Aldophosphamide <-> NAD + Alcophosphamide | cytosol | 1.1.1.1 | CP094468_1_966 | -
rxn11834_c0: 2-phenyl-1,3-propanediol monocarbamate:NAD+ oxidoreductase | NAD + 2-Phenyl-1,3-propanediol monocarbamate <-> H+ + NADH + 3-Carbamoyl-2-phenylpropionaldehyde | cytosol | 1.1.1.1 | CP094468_1_966 | -
rxn11838_c0: 4-hydroxy-5-phenyltetrahydro-1,3-oxazin-2-one:NAD+ oxidoreductase | NAD + 4-Hydroxy-5-phenyltetrahydro-1,3-oxazin-2-one <-> H+ + NADH + 5-Phenyl-1,3-oxazinane-2,4-dione | cytosol | 1.1.1.1 | CP094468_1_966 | -
rxn14054_c0: trans-3-Chloro-2-propene-1-ol:NAD+ oxidoreductase | NAD + trans-3-Chloro-2-propene-1-ol <-> H+ + NADH + 3-Chloroallyl aldehyde | cytosol | 1.1.1.1 | CP094468_1_966 | -
rxn14089_c0: cis-3-Chloro-2-propene-1-ol:NAD+ oxidoreductase | NAD + cis-3-Chloro-2-propene-1-ol <-> H+ + NADH + cis-3-Chloroallyl aldehyde | cytosol | 1.1.1.1 | CP094468_1_966 | -